One subsystem of Lactobacillus plantarum WCFS1 (Tjmoutinho/Lactobacillus), a genome-scale metabolic model of Lactiplantibacillus plantarum WCFS1: 3 reactions and 1 gene.
The model file names no subsystems; reactions are grouped by the subsystem or pathway that their identifiers have in BiGG, VMH, KEGG or MetaCyc, so a group may be only a fragment of its pathway.

1. L-Isoleucine:2-oxoglutarate aminotransferase, EC 2.6.1.42
   2-Oxoglutarate + L-Isoleucine <=> L-Glutamate + 3MOP  (cytosol)
   Genes: 220668_._9_._peg_._2016

2. L-Valine:2-oxoglutarate aminotransferase, EC 2.6.1.42, 2.6.1.6
   2-Oxoglutarate + L-Valine <=> L-Glutamate + 3-Methyl-2-oxobutanoate  (cytosol)
   Genes: 220668_._9_._peg_._2016

3. L-Leucine:2-oxoglutarate aminotransferase, EC 2.6.1.42, 2.6.1.6, 2.6.1.67
   2-Oxoglutarate + L-Leucine <=> L-Glutamate + 4MOP  (cytosol)
   Genes: 220668_._9_._peg_._2016

Subsystem: Valine, leucine and isoleucine degradation